Ubiquinone and other terpenoid-quinone biosynthesis in Salmonella enterica subsp enterica serovar Typhimurium str T000240
Subsystem of AGORA2 Salmonella enterica subsp enterica serovar Typhimurium str T000240, a genome-scale metabolic model of Salmonella enterica subsp enterica serovar Typhimurium str T000240, version 2.01. It holds 24 reactions and 18 genes.

- 2-Octaprenyl-3-methyl-6-methoxy-1,4-benzoquinone + NADPH + O2 => H2O + NADP+ + 2-Octaprenyl-3-methyl-5-hydroxy-6-methoxy-1,4-benzoquinone in the cytosol. oxidoreductase (EC 1.14.13.-), encoded by 718274.8.757_16.peg.
- S-Adenosyl-L-methionine + 2-Octaprenyl-3-methyl-5-hydroxy-6-methoxy-1,4-benzoquinone <=> S-Adenosyl-L-homocysteine + Ubiquinone-8 in the cytosol. 3-demethylubiquinone-9 3-o-methyltransferase (EC 2.1.1.64), encoded by 718274.8.2377_11.peg or 718274.8.2377_11.peg.
- 2-Demethylmenaquinone 8 + S-Adenosyl-L-methionine <=> S-Adenosyl-L-homocysteine + H+ + Menaquinone 8 in the cytosol. S-adenosylmethione:2-demthylmenaquinone methyltransferase (menaquinone 8), encoded by 718274.8.4273.peg.
- 2-Demethylmenaquinol 8 + S-Adenosyl-L-methionine => S-Adenosyl-L-homocysteine + H+ + Menaquinol 8 in the cytosol. S-adenosylmethione:2-demthylmenaquinole methyltransferase (menaquinone 8) (EC 2.1.1.163), no gene assigned.
- chorismate => 4-hydroxybenzoate + Pyruvate in the cytosol. Chorismate pyruvate lyase (EC 4.1.3.40), encoded by 718274.8.4540_1.peg.
- 4-hydroxybenzoate + all-trans-Octaprenyl diphosphate => 3-Octaprenyl-4-hydroxybenzoate + Diphosphate in the cytosol. Hydroxybenzoate octaprenyltransferase (EC 2.5.1.39), encoded by 718274.8.4541_4.peg.
- 3-Octaprenyl-4-hydroxybenzoate + H+ => 2-Octaprenylphenol + CO2 in the cytosol. Octaprenyl-hydroxybenzoate decarboxylase (EC 4.1.1.-), encoded by 718274.8.4281_6.peg.
- 2-Octaprenylphenol + H+ + NADPH + O2 => 2-Octaprenyl-6-hydroxyphenol + H2O + NADP+ in the cytosol. R04987 (EC 1.14.13.-), encoded by 718274.8.3236.peg.
- 2-Octaprenyl-6-hydroxyphenol + S-Adenosyl-L-methionine => 2-Octaprenyl-6-methoxyphenol + S-Adenosyl-L-homocysteine + H+ in the cytosol. 2-octaprenyl-6-hydroxyphenol methylase (EC 2.1.1.222, 2.1.1.64), encoded by 718274.8.2377_11.peg or 718274.8.2377_11.peg.
- 2-Octaprenyl-6-methoxyphenol + O2 => 2-Octaprenyl-6-methoxy-1,4-benzoquinone + H2O in the cytosol. 2-octaprenyl-6-methoxyphenol hydroxylase (EC 1.14.13.-), encoded by 718274.8.3238.peg.
- 2-Octaprenyl-6-methoxyphenol + 2 ATP + 3 H2O + NAD+ => 2-Octaprenyl-6-methoxy-1,4-benzoquinol + 2 ADP + 3 H+ + NADH + 2 phosphate in the cytosol. 2-octaprenyl-6-methoxyphenol hydroxylase (anaerobic) (EC 1.14.13.-), no gene assigned.
- 2-Octaprenyl-6-methoxy-1,4-benzoquinol + S-Adenosyl-L-methionine => 2-Octaprenyl-3-methyl-6-methoxy- 1,4-benzoquinol + S-Adenosyl-L-homocysteine + H+ in the cytosol. 2-Octaprenyl-6-methoxy-benzoquinol methylase (EC 2.1.1.201), no gene assigned.
- 2-Octaprenyl-3-methyl-6-methoxy- 1,4-benzoquinol + 2 ATP + 3 H2O + NAD+ => 2-Octaprenyl-3-methyl-5-hydroxy-6-methoxy-1,4-benzoquinol + 2 ADP + 3 H+ + NADH + 2 phosphate in the cytosol. 2-Octaprenyl-3-methyl-6-methoxy-1,4-benzoquinol hydroxylase (anaerobic) (EC 1.14.13.-), no gene assigned.
- 2-Octaprenyl-3-methyl-5-hydroxy-6-methoxy-1,4-benzoquinol + S-Adenosyl-L-methionine => S-Adenosyl-L-homocysteine + H+ + Ubiquinol-8 in the cytosol. 3-Dimethylubiquinonol 3-methyltransferase (EC 2.1.1.64), no gene assigned.
- 2-Octaprenylphenol + 2 ATP + 3 H2O + NAD+ => 2-Octaprenyl-6-hydroxyphenol + 2 ADP + 3 H+ + NADH + 2 phosphate in the cytosol. 2-Octaprenylphenol hydroxylase (anaerobic), no gene assigned.
- chorismate <=> Isochorismate in the cytosol. isochorismate synthase (EC 5.4.99.6), encoded by 718274.8.2411.peg.
- 2-Oxoglutarate + H+ + Isochorismate => 2-Succinyl-5-enolpyruvyl-6-hydroxy-3-cyclohexene-1-carboxylate + CO2 in the cytosol. 2-succinyl-5-enolpyruvyl-6-hydroxy-3-cyclohexene-1-carboxylic-acid synthase (EC 2.2.1.9), encoded by 718274.8.2410.peg.
- 2-Succinyl-5-enolpyruvyl-6-hydroxy-3-cyclohexene-1-carboxylate => 2-Succinyl-6-hydroxy-2,4-cyclohexadiene-1-carboxylate + Pyruvate in the cytosol. 2-succinyl-6-hydroxy-2,4-cyclohexadiene-1-carboxylate synthase (EC 4.2.99.20), encoded by 718274.8.2409.peg.
- 2-Succinyl-6-hydroxy-2,4-cyclohexadiene-1-carboxylate => H2O + o-Succinylbenzoate in the cytosol. O-succinylbenzoate-CoA synthase (EC 4.2.1.-), encoded by 718274.8.2407.peg.
- ATP + CoA + o-Succinylbenzoate => AMP + Diphosphate + O-Succinylbenzoyl-CoA in the cytosol. o-succinylbenzoate-CoA ligase (EC 6.2.1.26), encoded by 718274.8.2406.peg.
- H+ + O-Succinylbenzoyl-CoA => 1,4-Dihydroxy-2-naphthoyl-CoA + H2O in the cytosol. 1,4-dihydroxy-2-naphthoyl-CoA synthase, encoded by AX02_RS16305 or AX02_RS20710.
- 1,4-Dihydroxy-2-naphthoyl-CoA + H2O => CoA + 1,4-Dihydroxy-2-naphthoate + H+ in the cytosol. 1,4-dihydroxy-2-naphthoyl-CoA hydrolase, encoded by 718274.8.1436.peg.
- 1,4-Dihydroxy-2-naphthoate + all-trans-Octaprenyl diphosphate => 2-Demethylmenaquinone 8 + CO2 + H+ + Diphosphate in the cytosol. 1,4-dihydroxy-2-naphthoate octaprenyltransferase, encoded by 718274.8.4399.peg.
- O-Succinylbenzoyl-CoA => CoA + 1,4-Dihydroxy-2-naphthoate in the cytosol. naphthoate synthase (EC 4.1.3.36), encoded by 718274.8.2408.peg.

Genes: 718274.8.757_16.peg, 718274.8.3238.peg, 718274.8.4273.peg, 718274.8.4540_1.peg, 718274.8.4399.peg, AX02_RS16305, AX02_RS20710, 718274.8.2377_11.peg, 718274.8.4541_4.peg, 718274.8.2411.peg, 718274.8.1436.peg, 718274.8.3236.peg, 718274.8.2408.peg, 718274.8.4281_6.peg, 718274.8.2410.peg, 718274.8.2409.peg, 718274.8.2406.peg, 718274.8.2407.peg